YL45 (AGStecher/OMM12-Resource): L-tyrosine biosynthesis I
Organism: Turicimonas muris
4 reactions and 4 genes.

1. L-Tryptophan:2-oxoglutarate aminotransferase (rxn00483_c0), EC 2.6.1.1, 2.6.1.57, 2.6.1.27
   2-Oxoglutarate + L-Tryptophan <-> L-Glutamate + Indolepyruvate  (cytosol)
   Genes: QQQ96120_1

2. 5-Hydroxy-L-tryptophan:2-oxoglutarate aminotransferase (rxn01947_c0), EC 2.6.1.1, 2.6.1.57, 2.6.1.27
   2-Oxoglutarate + 5-Hydroxy-L-tryptophan <-> L-Glutamate + 5-Hydroxyindolepyruvate  (cytosol)
   Genes: QQQ96120_1

3. Chorismate pyruvatemutase (rxn01256_c0), EC 5.4.99.5
   Chorismate -> Prephenate  (cytosol)
   Genes: QQQ96389_1

4. Prephenate:NAD+ oxidoreductase(decarboxylating) (rxn01268_c0), EC 1.3.1.12
   NAD + Prephenate -> CO2 + NADH + p-hydroxyphenylpyruvate  (cytosol)
   Genes: QQQ97517_1 or QQQ97555_1

Genes: QQQ96120_1, QQQ96389_1, QQQ97517_1, QQQ97555_1